Path2Models BMID000000141246: Starch and sucrose metabolism
Organism: Plasmodium falciparum (isolate HB3)
5 reactions and 3 genes.
The model assigns no subsystems; reactions are grouped by the KEGG pathway of their KEGG reaction, so a group may be only a fragment of its pathway. Arrows are two-way because the pipeline did not curate directions.

1. alpha-D-Glucose 6-phosphate ketol-isomerase, EC 5.3.1.9
   beta-D-fructofuranose 6-phosphate(2-) ⇌ alpha-D-glucose 6-phosphate(2-)  (intracellular)
   Genes: PFHG_00271
   KEGG R02740

2. alpha-D-Glucose 1-phosphate 1,6-phosphomutase, EC 5.4.2.10, 5.4.2.2, 5.4.2.5, 5.4.2.6, 5.4.2.8
   alpha-D-glucose 6-phosphate(2-) ⇌ alpha-D-glucose 1-phosphate(2-)  (intracellular)
   Genes: PFHG_03779
   KEGG R00959

3. ATP:alpha-D-glucose 6-phosphotransferase, EC 2.7.1.1, 2.7.1.2
   H(+) + alpha-D-glucose 6-phosphate(2-) + ADP ⇌ ATP + alpha-D-glucose  (intracellular)
   Genes: PFHG_01142
   KEGG R01786

4. alpha-D-Glucose 6-phosphate phosphohydrolase, EC 3.1.3.9
   H2O + alpha-D-glucose 6-phosphate(2-) ⇌ phosphate + alpha-D-glucose  (intracellular)
   Genes: PFHG_01142
   KEGG R01788

5. ATP:D-fructose 6-phosphotransferase, EC 2.7.1.1, 2.7.1.4
   H(+) + ADP + beta-D-fructofuranose 6-phosphate(2-) ⇌ beta-D-fructofuranose + ATP  (intracellular)
   Genes: PFHG_01142
   KEGG R00760, R00867